AGORA2 Clostridiaceae nov ERR2221330: Citric acid cycle
Organism: Clostridiaceae nov ERR2221330
10 reactions and 30 genes.

reaction | equation | compartment | EC | gene rule | PMID
CITL: Citrate Lyase | Citrate => Acetate + Oxaloacetate | cytosol | 4.1.3.6 | (ERR2221330.contigs.RAST.CDS.2613 or ERR2221330.contigs.RAST.CDS.3146 or ERR2221330.contigs.RAST.CDS.2155) or (ERR2221330.contigs.RAST.CDS.2614 or ERR2221330.contigs.RAST.CDS.2156 or ERR2221330.contigs.RAST.CDS.3147) or (ERR2221330.contigs.RAST.CDS.2612 or ERR2221330.contigs.RAST.CDS.2154 or ERR2221330.contigs.RAST.CDS.3145) | -
MDH: Malate Dehydrogenase | L-malate + Nicotinamide adenine dinucleotide <=> proton + Nicotinamide adenine dinucleotide - reduced + Oxaloacetate | cytosol | 1.1.1.299, 1.1.1.37 | ERR2221330.contigs.RAST.CDS.1998 | -
PPCKr: phosphoenolpyruvate carboxykinase | ATP + Oxaloacetate <=> ADP + Carbon dioxide + Phosphoenolpyruvate | cytosol | 4.1.1.49 | ERR2221330.contigs.RAST.CDS.291 or ERR2221330.contigs.RAST.CDS.3680 | -
OOR2r: 2-oxoglutarate synthase (rev) | Carbon dioxide + Reduced ferredoxin + Succinyl-CoA <=> 2-Oxoglutarate + Coenzyme A + Oxidized ferredoxin + proton | cytosol | 1.2.7.3 | ERR2221330.contigs.RAST.CDS.2170 or ERR2221330.contigs.RAST.CDS.2172 or ERR2221330.contigs.RAST.CDS.2171 or ERR2221330.contigs.RAST.CDS.2169 | -
FRD2: fumarate reductase | Fumarate + Menaquinol 8 => Menaquinone 8 + Succinate | cytosol | 1.3.99.1 | unknown genes and (ERR2221330.contigs.RAST.CDS.3676 or ERR2221330.contigs.RAST.CDS.2175 or ERR2221330.contigs.RAST.CDS.2445 or ERR2221330.contigs.RAST.CDS.626 or ERR2221330.contigs.RAST.CDS.4280 or ERR2221330.contigs.RAST.CDS.2909 or ERR2221330.contigs.RAST.CDS.4277 or ERR2221330.contigs.RAST.CDS.3623 or ERR2221330.contigs.RAST.CDS.3648 or ERR2221330.contigs.RAST.CDS.3724 or ERR2221330.contigs.RAST.CDS.2738 or ERR2221330.contigs.RAST.CDS.2719) and unknown genes | -
SUCD1: succinate dehydrogenase | Flavin adenine dinucleotide oxidized + Succinate <=> Flavin adenine dinucleotide reduced + Fumarate | cytosol | 1.3.5.2 | ERR2221330.contigs.RAST.CDS.3623 or ERR2221330.contigs.RAST.CDS.4277 or ERR2221330.contigs.RAST.CDS.2909 or ERR2221330.contigs.RAST.CDS.3724 or ERR2221330.contigs.RAST.CDS.3648 or ERR2221330.contigs.RAST.CDS.2738 or ERR2221330.contigs.RAST.CDS.2719 or ERR2221330.contigs.RAST.CDS.3676 or ERR2221330.contigs.RAST.CDS.4280 or ERR2221330.contigs.RAST.CDS.2175 or ERR2221330.contigs.RAST.CDS.626 or ERR2221330.contigs.RAST.CDS.2445 | -
FRD3: fumarate reductase | 2-Demethylmenaquinol 8 + Fumarate => 2-Demethylmenaquinone 8 + Succinate | cytosol | 1.3.99.1 | unknown genes and (ERR2221330.contigs.RAST.CDS.2175 or ERR2221330.contigs.RAST.CDS.626 or ERR2221330.contigs.RAST.CDS.2445 or ERR2221330.contigs.RAST.CDS.4280 or ERR2221330.contigs.RAST.CDS.3676 or ERR2221330.contigs.RAST.CDS.2738 or ERR2221330.contigs.RAST.CDS.2719 or ERR2221330.contigs.RAST.CDS.3648 or ERR2221330.contigs.RAST.CDS.3724 or ERR2221330.contigs.RAST.CDS.3623 or ERR2221330.contigs.RAST.CDS.4277 or ERR2221330.contigs.RAST.CDS.2909) | -
SUCDi: succinate dehydrogenase (irreversible) | Ubiquinone-8 + Succinate => Fumarate + Ubiquinol-8 | cytosol | 1.3.5.2 | unknown gene and (ERR2221330.contigs.RAST.CDS.2738 or ERR2221330.contigs.RAST.CDS.2719 or ERR2221330.contigs.RAST.CDS.3724 or ERR2221330.contigs.RAST.CDS.3648 or ERR2221330.contigs.RAST.CDS.3623 or ERR2221330.contigs.RAST.CDS.4277 or ERR2221330.contigs.RAST.CDS.2909 or ERR2221330.contigs.RAST.CDS.4280 or ERR2221330.contigs.RAST.CDS.2445 or ERR2221330.contigs.RAST.CDS.2175 or ERR2221330.contigs.RAST.CDS.626 or ERR2221330.contigs.RAST.CDS.3676) and unknown genes | -
FRD7: fumarate reductase | Fumarate + Ubiquinol-8 => Ubiquinone-8 + Succinate | cytosol | 1.3.99.1 | - | -
FUM: Fumarase | Fumarate + Water <=> L-malate | cytosol | 4.2.1.2 | ERR2221330.contigs.RAST.CDS.2152 or ERR2221330.contigs.RAST.CDS.2153 | -

Genes: ERR2221330.contigs.RAST.CDS.2613, ERR2221330.contigs.RAST.CDS.3146, ERR2221330.contigs.RAST.CDS.2155, ERR2221330.contigs.RAST.CDS.2614, ERR2221330.contigs.RAST.CDS.2156, ERR2221330.contigs.RAST.CDS.3147, ERR2221330.contigs.RAST.CDS.2612, ERR2221330.contigs.RAST.CDS.2154, ERR2221330.contigs.RAST.CDS.3145, ERR2221330.contigs.RAST.CDS.3676, ERR2221330.contigs.RAST.CDS.2175, ERR2221330.contigs.RAST.CDS.2445, ERR2221330.contigs.RAST.CDS.626, ERR2221330.contigs.RAST.CDS.4280, ERR2221330.contigs.RAST.CDS.2909, ERR2221330.contigs.RAST.CDS.4277, ERR2221330.contigs.RAST.CDS.3623, ERR2221330.contigs.RAST.CDS.3648, ERR2221330.contigs.RAST.CDS.3724, ERR2221330.contigs.RAST.CDS.2738, ERR2221330.contigs.RAST.CDS.2719, ERR2221330.contigs.RAST.CDS.2152, ERR2221330.contigs.RAST.CDS.2153, ERR2221330.contigs.RAST.CDS.1998, ERR2221330.contigs.RAST.CDS.2170, ERR2221330.contigs.RAST.CDS.2172, ERR2221330.contigs.RAST.CDS.2171, ERR2221330.contigs.RAST.CDS.2169, ERR2221330.contigs.RAST.CDS.291, ERR2221330.contigs.RAST.CDS.3680